One subsystem of 657318.4 (emmamglass/Bacterial_Pathogens_GENRE_Database), a genome-scale metabolic model of Agathobacter rectalis DSM 17629: 10 reactions and 4 genes.
The model file names no subsystems; reactions are grouped by the subsystem or pathway that their identifiers have in BiGG, VMH, KEGG or MetaCyc, so a group may be only a fragment of its pathway.
The model names genes by KEGG entries, such as rrs:RoseRS_2594. These are probably homologs, not this organism's own genes.

1. Adrenaline Oxidase, EC 1.4.3.4
   L-Adrenaline + H2O + O2 => 3,4-Dihydroxymandelaldehyde + H2O2 + Methanamine  (cytosol)
   Genes: rrs:RoseRS_2594

2. 3,4-Dihydroxyphenylglycolaldehyde Reductase, EC 1.1.1.1
   NADH + H+ + 3,4-Dihydroxymandelaldehyde <=> 3,4-Dihydroxyphenylethyleneglycol + NAD  (cytosol)
   Genes: sgp:SpiGrapes_1472 or ert:EUR_30360

3. Normetanephrine Oxidase, EC 1.4.3.4
   L-Normetanephrine + H2O + O2 => 3-Methoxy-4-hydroxyphenylglycolaldehyde + NH3 + H2O2  (cytosol)
   Genes: rrs:RoseRS_2594

4. 4-(2-Aminoethyl)-1,2-benzenediol:oxygen, EC 1.4.3.21, 1.4.3.4, 1.4.3.6
   Dopamine + H2O + O2 => Protocatechuatealdehyde + NH3 + H2O2  (cytosol)
   Genes: rrs:RoseRS_2594

5. Tyramine:oxygen oxidoreductase(deaminating)(flavin-containing), EC 1.4.3.21, 1.4.3.4, 1.4.3.6
   Tyramine + H2O + O2 => 4-Hydroxyphenylacetaldehyde + NH3 + H2O2  (cytosol)
   Genes: rrs:RoseRS_2594

6. Metanephrine Oxidase, EC 1.4.3.4
   L-Metanephrine + H2O + O2 => H2O2 + Methanamine + 3-Methoxy-4-hydroxyphenylglycolaldehyde  (cytosol)
   Genes: rrs:RoseRS_2594

7. 3-Methoxytyramine:Oxygen Oxidoreductase (Deaminating) (Copper-Containing), EC 1.4.3.4
   3-Methoxytyramine + H2O + O2 => 3-Methoxy-4-hydroxyphenylacetaldehyde + NH3 + H2O2  (cytosol)
   Genes: rrs:RoseRS_2594

8. Noradrenaline Oxidase, EC 1.4.3.4
   Arterenol + H2O + O2 => NH3 + H2O2 + 3,4-Dihydroxymandelaldehyde  (cytosol)
   Genes: rrs:RoseRS_2594

9. 3-Hydroxyphenylacetate,NADH:oxygen oxidoreductase (3-hydroxylating), EC 1.14.13.3, 1.14.14.9
   3-Hydroxyphenylacetate + NADH + O2 + H+ => Homoprotocatechuate + H2O + NAD  (cytosol)
   Genes: fcl:A4G17_04940

10. 4-hydroxyphenylacetate,NADH:oxygen oxidoreductase (3-hydroxylating), EC 1.14.13.3, 1.14.14.9
   4-Hydroxyphenylacetate + NADH + O2 + H+ => Homoprotocatechuate + H2O + NAD  (cytosol)
   Genes: fcl:A4G17_04940

Subsystem: Tyrosine metabolism